Methane metabolism in Pseudoflavonifractor sp. An85
Subsystem of 1965661.0 (lanl/friendlyNets), a genome-scale metabolic model of Pseudoflavonifractor sp. An85. It holds 4 reactions and 4 genes.
The model file names no subsystems; reactions are grouped by the subsystem or pathway that their identifiers have in BiGG, VMH, KEGG or MetaCyc, so a group may be only a fragment of its pathway.

- Formaldehyde + GSH <=> S-(Hydroxymethyl)glutathione in the cytosol. S-(hydroxymethyl)glutathione synthase (EC 4.4.1.22), no gene assigned.
- D-fructose-6-phosphate + ATP => D-fructose-1,6-bisphosphate + ADP + H+ in the cytosol. ATP:D-fructose-6-phosphate 1-phosphotransferase (EC 2.7.1.11), encoded by WP_087254704.1 or WP_087254723.1.
- H2O + D-fructose-1,6-bisphosphate => Phosphate + D-fructose-6-phosphate in the cytosol. D-Fructose-1,6-bisphosphate 1-phosphohydrolase (EC 3.1.3.11), encoded by WP_087256909.1.
- D-fructose-1,6-bisphosphate <=> Glycerone-phosphate + Glyceraldehyde3-phosphate in the cytosol. D-fructose-1,6-bisphosphate D-glyceraldehyde-3-phosphate-lyase (glycerone-phosphate-forming) (EC 4.1.2.13), encoded by WP_087254701.1.